Pathway: O-Antigen repeat unit biosynthesis - Streptococcus pyogenes MGAS10270 (serotype M2)
KEGG pathway sph00542
Organism: Streptococcus pyogenes MGAS10270 (serotype M2) (Prokaryotes > Bacteria > Bacilli > Streptococcus)
Derived from the reference map by orthology, which does not show that the pathway is active here.
Class: Metabolism > Glycan biosynthesis and metabolism

O-antigen is a repetitive glycan polymer synthesized as the most variable part in the lipopolysaccharide (LPS) biosynthesis (map00541). Structural diversity of O-antigen repeat units results from genetic diversity as summarized here for completely sequenced Escherichia coli genomes, many of which are for pathogenic strains.

## Genes
* MGAS10270_Spy0240: Undecaprenyl-phosphate alpha-N-acetylglucosaminephosphotransferase [K02851; EC 2.7.8.33, 2.7.8.35]
